TCA cycle in an organism or community that the file does not name
Subsystem of 5C01 (sirno/niche_expansion_data), a genome-scale metabolic model of an organism or community that the file does not name. It holds 3 reactions and 6 genes.
The model file names no subsystems; reactions are grouped by the subsystem or pathway that their identifiers have in BiGG, VMH, KEGG or MetaCyc, so a group may be only a fragment of its pathway.

reaction | equation | compartment | EC | gene rule | PMID
Pyruvate carboxylase | ATP + Bicarbonate + Pyruvate => ADP + H+ + Oxaloacetate + Phosphate | cytosol | 6.4.1.1 | SEED_fig_1060_9_peg_1523 or SEED_fig_1060_9_peg_2607 | -
Pyruvate dehydrogenase (dihydrolipoamide dehydrogenase) reversible | NAD+ + Dihydrolipoamide => H+ + NADH + Lipoamide | cytosol | 1.8.1.4 | SEED_fig_1060_9_peg_1137 or SEED_fig_1060_9_peg_2453 or SEED_fig_1060_9_peg_3505 | -
Oxoglutarate dehydrogenase (lipoamide) | 2-Oxoglutarate + H+ + Lipoamide <=> CO2 + S Succinyldihydrolipoamide | cytosol | 1.2.4.2 | SEED_fig_1060_9_peg_1134 | -